Pathway: Starch and sucrose metabolism - Erythrobacter sp. JK5
KEGG pathway eryt00500
Organism: Erythrobacter sp. JK5 (Prokaryotes > Bacteria > Alphaproteobacteria > Erythrobacter)
Projected from a reference pathway through KEGG orthologs, so not all of it need apply to this organism.
Class: Metabolism > Carbohydrate metabolism

## Reactions
- D-Glucose 1-phosphate => UDP-glucose. UTP + D-Glucose 1-phosphate <=> Diphosphate + UDP-glucose (R00289, EC 2.7.7.9). Catalysed by UTP--glucose-1-phosphate uridylyltransferase: KDC96_12165.
- D-Glucose => D-Glucose 6-phosphate. ATP + D-Glucose <=> ADP + D-Glucose 6-phosphate (R00299, EC 2.7.1.2). Catalysed by glucokinase: glk (KDC96_09640).
- D-Glucose 6-phosphate <=> D-Fructose 6-phosphate (R00771, EC 5.3.1.9). Catalysed by glucose-6-phosphate isomerase: pgi (KDC96_06210).
- UDP-glucose + D-Glucose 6-phosphate => alpha,alpha'-Trehalose 6-phosphate. UDP-glucose + alpha-D-Glucose 6-phosphate <=> UDP + alpha,alpha'-Trehalose 6-phosphate (R02737, EC 2.4.1.15). Catalysed by trehalose 6-phosphate synthase: KDC96_06355.
- alpha,alpha'-Trehalose 6-phosphate => alpha,alpha-Trehalose. alpha,alpha'-Trehalose 6-phosphate + H2O <=> alpha,alpha-Trehalose + Orthophosphate (R02778, EC 3.1.3.12). Catalysed by trehalose 6-phosphate phosphatase: otsB (KDC96_06365).
- Cellobiose => D-Glucose. Cellobiose + H2O <=> 2 D-Glucose (R00306, EC 3.2.1.21). Catalysed by beta-glucosidase: KDC96_00645, KDC96_00685, KDC96_16120.
- Cellodextrin => Cellobiose + D-Glucose. Cellodextrin + (n-2) H2O <=> (n-2) D-Glucose + Cellobiose (R02887, EC 3.2.1.21). Catalysed by beta-glucosidase: KDC96_00645, KDC96_00685, KDC96_16120.
- Maltose => D-Glucose. Maltose + H2O <=> 2 D-Glucose (R00028, EC 3.2.1.20). Catalysed by alpha-glucosidase: KDC96_01750, KDC96_01775.
- Sucrose => D-Glucose + D-Fructose. Sucrose + H2O <=> D-Fructose + D-Glucose (R00801, EC 3.2.1.20). Catalysed by alpha-glucosidase: KDC96_01750, KDC96_01775.
- beta-D-Glucoside => D-Glucose. beta-D-Glucoside + H2O <=> D-Glucose + ROH (R03527, EC 3.2.1.21). Catalysed by beta-glucosidase: KDC96_00645, KDC96_00685, KDC96_16120.
